SRR9220675.asm1 (Gibbons-Lab/2021_microbiome_course_data): Purine and Pyrimidine Biosynthesis
Organism: an organism or community that the file does not name
29 reactions and 28 genes.
The model file names no subsystems; reactions are grouped by the subsystem or pathway that their identifiers have in BiGG, VMH, KEGG or MetaCyc, so a group may be only a fragment of its pathway.

1. Adenylosuccinate synthase, EC 6.3.4.4
   L-Aspartate + GTP + IMP → N6-(1,2-Dicarboxyethyl)-AMP + GDP + 2 H+ + Phosphate  (cytosol)
   Genes: k141_3_7
   Rhea 15753, 15754; KEGG R01135; MetaNetX MNXR95495

2. Adenylsuccinate lyase, EC 4.3.2.2
   N6-(1,2-Dicarboxyethyl)-AMP ⇌ AMP + Fumarate  (cytosol)
   Genes: k141_81_29
   Rhea 16853, 16854; KEGG R01083; MetaNetX MNXR95493

3. Adenylosuccinate lyase, EC 4.3.2.2
   (S)-2-[5-Amino-1-(5-phospho-D-ribosyl)imidazole-4-carboxamido]succinate ⇌ 5-Amino-1-(5-Phospho-D-ribosyl)imidazole-4-carboxamide + Fumarate  (cytosol)
   Genes: k141_81_29
   Rhea 23920, 23921; KEGG R04559; MetaNetX MNXR108966

4. Phosphoribosylaminoimidazolecarboxamide formyltransferase, EC 2.1.2.3
   10-Formyltetrahydrofolate + 5-Amino-1-(5-Phospho-D-ribosyl)imidazole-4-carboxamide ⇌ 5-Formamido-1-(5-phospho-D-ribosyl)imidazole-4-carboxamide + 5,6,7,8-Tetrahydrofolate  (cytosol)
   Genes: k141_66_32
   Rhea 22192, 22193; KEGG R04560; MetaNetX MNXR95639

5. IMP cyclohydrolase, EC 2.1.2.3, 3.5.4.10
   H2O + IMP ⇌ 5-Formamido-1-(5-phospho-D-ribosyl)imidazole-4-carboxamide  (cytosol)
   Genes: k141_66_32
   Rhea 18445, 18446; KEGG R01127; MetaNetX MNXR100783

6. Phosphoribosylglycinamide formyltransferase, EC 2.1.2.2
   10-Formyltetrahydrofolate + N1-(5-Phospho-D-ribosyl)glycinamide ⇌ N2-Formyl-N1-(5-phospho-D-ribosyl)glycinamide + H+ + 5,6,7,8-Tetrahydrofolate  (cytosol)
   Genes: k141_3_6 or k141_48_7
   Rhea 15053, 15054; KEGG R04325; MetaNetX MNXR99623

7. Phosphoribosylformylglycinamidine synthase, EC 6.3.5.3
   ATP + N2-Formyl-N1-(5-phospho-D-ribosyl)glycinamide + L-Glutamine + H2O → ADP + 2-(Formamido)-N1-(5-phospho-D-ribosyl)acetamidine + L-Glutamate + 2 H+ + Phosphate  (cytosol)
   Genes: k141_40_22
   Rhea 17129, 17130; MetaNetX MNXR138721

8. Phosphoribosylaminoimidazole synthase, EC 6.3.3.1
   ATP + 2-(Formamido)-N1-(5-phospho-D-ribosyl)acetamidine → ADP + 5-amino-1-(5-phospho-D-ribosyl)imidazole + H+ + Phosphate  (cytosol)
   Genes: k141_3_6 or k141_48_6
   Rhea 23032, 23033; MetaNetX MNXR138720

9. Phosphoribosylaminoimidazole carboxylase, EC 6.3.4.18
   5-amino-1-(5-phospho-D-ribosyl)imidazole + ATP + Bicarbonate → 5-phosphoribosyl-5-carboxyaminoimidazole + ADP + H+ + Phosphate  (cytosol)
   Genes: k141_48_1 or k141_67_18
   Rhea 19317, 19318; MetaNetX MNXR95644

10. Phosphoribosylaminoimidazole carboxylase (mutase rxn), EC 5.4.99.18
   5-amino-1-(5-phospho-D-ribosyl)imidazole-4-carboxylate ⇌ 5-phosphoribosyl-5-carboxyaminoimidazole  (cytosol)
   Genes: k141_48_1 or k141_67_18
   Rhea 13193, 13194; KEGG R07405; MetaNetX MNXR95645

11. Fumarate dependent DHORD, EC 1.3.98.1
   (S)-Dihydroorotate + Fumarate → Orotate + Succinate  (cytosol)
   Genes: k141_68_66
   Rhea 30059, 30060; KEGG R01867; MetaNetX MNXR97425

12. Orotate phosphoribosyltransferase, EC 2.4.2.10
   Orotidine 5'-phosphate + Diphosphate ⇌ Orotate + 5-Phospho-alpha-D-ribose 1-diphosphate  (cytosol)
   Genes: k141_55_31
   Rhea 10380, 10381; KEGG R01870; MetaNetX MNXR102231

13. Glutamine phosphoribosyldiphosphate amidotransferase, EC 2.4.2.14
   L-Glutamine + H2O + 5-Phospho-alpha-D-ribose 1-diphosphate → L-Glutamate + Diphosphate + 5-Phospho-beta-D-ribosylamine  (cytosol)
   Genes: k141_48_5
   Rhea 14905, 14906; KEGG R01072; MetaNetX MNXR100287

14. Phosphoribosylglycinamide synthase, EC 6.3.4.13
   ATP + Glycine + 5-Phospho-beta-D-ribosylamine ⇌ ADP + N1-(5-Phospho-D-ribosyl)glycinamide + H+ + Phosphate  (cytosol)
   Genes: k141_3_6
   KEGG R04144; MetaNetX MNXR103139

15. GAR transformylase-T, EC 2.1.2.-
   ATP + Formate + N1-(5-Phospho-D-ribosyl)glycinamide → ADP + N2-Formyl-N1-(5-phospho-D-ribosyl)glycinamide + H+ + Phosphate  (cytosol)
   Genes: k141_48_7
   Rhea 24829, 24830; KEGG R06974; MetaNetX MNXR100042

16. Aspartate carbamoyltransferase, EC 2.1.3.2
   L-Aspartate + Carbamoyl phosphate → N-Carbamoyl-L-aspartate + H+ + Phosphate  (cytosol)
   Genes: k141_3_1 or k141_3_2 or k141_68_63 or (k141_68_63 and k141_68_64)
   Rhea 20013, 20014; KEGG R01397; MetaNetX MNXR96080

17. Dihydroorotase, EC 3.5.2.3
   (S)-Dihydroorotate + H2O ⇌ N-Carbamoyl-L-aspartate + H+  (cytosol)
   Genes: k141_3_2 or k141_68_63 or k141_68_64
   Rhea 24296, 24297; KEGG R01993; MetaNetX MNXR97428

18. CTP synthase (glutamine), EC 6.3.4.2
   ATP + L-Glutamine + H2O + UTP → ADP + CTP + L-Glutamate + 2 H+ + Phosphate  (cytosol)
   Genes: k141_22_6
   Rhea 26426, 26427; KEGG R00573; MetaNetX MNXR96945

19. Dihydoorotic acid dehydrogenase (quinone8)
   (S)-Dihydroorotate + Ubiquinone-8 → Orotate + Ubiquinol-8  (cytosol)
   Genes: k141_48_17 or k141_68_66 or (k141_48_17 and k141_68_66)
   Rhea 28687, 28688; MetaNetX MNXR97418

20. Dihydroorotic acid (menaquinone-8)
   (S)-Dihydroorotate + Menaquinone 8 → Menaquinol 8 + Orotate  (cytosol)
   Genes: k141_68_66 or (k141_48_17 and k141_68_66)
   Rhea 29199, 29200; MetaNetX MNXR97421

21. Dihydoorotic acid dehydrogenase  irreversible, EC 1.3.99.11
   (S)-Dihydroorotate + O2 → Hydrogen peroxide + Orotate  (cytosol)
   Genes: k141_68_66 or (k141_68_65 and k141_68_66)
   Rhea 15441, 15442; MetaNetX MNXR97426

22. IMP dehydrogenase, EC 1.1.1.205
   H2O + IMP + Nicotinamide adenine dinucleotide → H+ + Nicotinamide adenine dinucleotide - reduced + Xanthosine 5'-phosphate  (cytosol)
   Genes: k141_89_30
   Rhea 11708, 11709; KEGG R01130; MetaNetX MNXR100830

23. GMP synthase, EC 6.3.5.2
   ATP + Ammonium + Xanthosine 5'-phosphate → AMP + GMP + 2 H+ + Diphosphate  (cytosol)
   Genes: k141_92_6
   Rhea 18301, 18302; KEGG R01230; MetaNetX MNXR100383

24. Guanylate kinase  GMPdATP, EC 2.7.4.8
   DATP + GMP ⇌ DADP + GDP  (cytosol)
   Genes: k141_68_69
   MetaNetX MNXR100145

25. GMP synthase, EC 6.3.5.2
   ATP + L-Glutamine + H2O + Xanthosine 5'-phosphate → AMP + L-Glutamate + GMP + 2 H+ + Diphosphate  (cytosol)
   Genes: k141_92_6
   Rhea 11680, 11681; KEGG R01231; MetaNetX MNXR100384

26. Orotidine-5'-phosphate decarboxylase, EC 4.1.1.23
   H+ + Orotidine 5'-phosphate → CO2 + UMP  (cytosol)
   Genes: k141_68_67
   Rhea 11596, 11597; KEGG R00965; MetaNetX MNXR102190

27. Phosphoribosylaminoimidazolesuccinocarboxamide synthase, EC 6.3.2.6
   5-amino-1-(5-phospho-D-ribosyl)imidazole-4-carboxylate + L-Aspartate + ATP → (S)-2-[5-Amino-1-(5-phospho-D-ribosyl)imidazole-4-carboxamido]succinate + ADP + H+ + Phosphate  (cytosol)
   Genes: k141_81_34
   Rhea 22628, 22629; KEGG R04591; MetaNetX MNXR108987

28. YUMP synthetase
   Alpha-D-Ribose 5-phosphate + Uracil ⇌ H2O + Pseudouridine 5 phosphate  (cytosol)
   Genes: k141_82_72 or k141_89_37 or (k141_5_19 and k141_95_60)
   MetaNetX MNXR103310

29. MNXR70450
   H2O + Nicotinamide adenine dinucleotide + Uracil ⇌ Barbiturate + H+ + Nicotinamide adenine dinucleotide - reduced  (cytosol)